One subsystem of filtered-Reactions.tbl (DriesClose/Validation-PaRMMoSaHN), a genome-scale metabolic model of an organism or community that the file does not name: 5 reactions and 6 genes.

1. 5-phosphoribosylamine:diphosphate phospho-alpha-D-ribosyltransferase (glutamate-amidating), EC 2.4.2.14
   H2O + L-Glutamine + PRPP => PPi + H+ + L-Glutamate + 5-Phosphoribosylamine  (cytosol)
   Genes: MAHDIM_08305

2. 5-Phospho-D-ribosylamine:glycine ligase (ADP-forming), EC 6.3.4.13, 6.3.1.3
   ATP + Glycine + 5-Phosphoribosylamine => Phosphate + H+ + ADP + GAR  (cytosol)
   Genes: MAHDIM_08230

3. 10-Formyltetrahydrofolate:5'-phosphoribosylglycinamide formyltransferase, EC 2.1.2.2
   10-Formyltetrahydrofolate + GAR <=> H+ + Tetrahydrofolate + N-Formyl-GAR  (cytosol)
   Genes: MAHDIM_08275

4. 5'-Phosphoribosylformylglycinamide:L-glutamine amido-ligase (ADP-forming), EC 6.3.5.3
   H2O + ATP + L-Glutamine + N-Formyl-GAR => Phosphate + H+ + ADP + L-Glutamate + 5'-Phosphoribosylformylglycinamidine  (cytosol)
   Genes: MAHDIM_08315 and MAHDIM_08320

5. 2-(Formamido)-N1-(5-phosphoribosyl)acetamidine cyclo-ligase (ADP-forming), EC 6.3.3.1
   ATP + 5'-Phosphoribosylformylglycinamidine => Phosphate + H+ + ADP + AIR  (cytosol)
   Genes: MAHDIM_08280

Subsystem: 5-aminoimidazole ribonucleotide biosynthesis I